One subsystem of Model Exported from COBRA Toolbox (hongzhonglu/yeast_GEM_multi_omics_analysis), a genome-scale metabolic model of Saccharomyces cerevisiae S288C: 57 reactions and 35 genes.

- 3',5'-cyclic AMP + H2O -> AMP + H+ in the cytoplasm. 3',5'-cyclic-nucleotide phosphodiesterase, encoded by PDE1 [YGL248W] or PDE2 [YOR360C].
- 3',5'-cyclic dAMP + H2O -> dAMP + H+ in the cytoplasm. 3',5'-cyclic-nucleotide phosphodiesterase, encoded by PDE2 [YOR360C].
- ATP + dAMP <-> ADP + dADP in the cytoplasm. deoxyadenylate kinase, encoded by FAP7 [YDL166C].
- dATP + GMP <-> dADP + GDP in the cytoplasm. guanylate kinase (GMP:dATP), encoded by GUK1 [YDR454C].
- dADP + H+ + H2O -> ammonium + dIDP in the cytoplasm. dADP deamination, no gene assigned.
- 3',5'-cyclic IMP + H2O -> H+ + IMP in the cytoplasm. 3',5'-cyclic-nucleotide phosphodiesterase, encoded by PDE2 [YOR360C].
- H2O + IMP -> inosine + phosphate in the cytoplasm. 5'-nucleotidase (IMP), encoded by ISN1 [YOR155C].
- ATP + inosine -> ADP + H+ + IMP in the cytoplasm. insosine kinase, no gene assigned.
- GTP + IMP + L-aspartate -> adenylo-succinate + GDP + 2 H+ + phosphate in the cytoplasm. adenylosuccinate synthase, encoded by ADE12 [YNL220W].
- adenylo-succinate <-> AMP + fumarate in the cytoplasm. adenylosuccinate lyase, encoded by ADE13 [YLR359W].
- H2O + IMP + NAD -> H+ + NADH + xanthosine-5-phosphate in the cytoplasm. IMP dehydrogenase, encoded by IMD2 [YHR216W] or IMD3 [YLR432W] or IMD4 [YML056C].
- ATP + H2O + L-glutamine + xanthosine-5-phosphate -> AMP + diphosphate + GMP + 2 H+ + L-glutamate in the cytoplasm. GMP synthase, encoded by GUA1 [YMR217W].
- ATP + GMP -> ADP + GDP in the cytoplasm. guanylate kinase, encoded by GUK1 [YDR454C].
- GMP + H2O -> guanosine + phosphate in the cytoplasm. 5'-nucleotidase (GMP), encoded by PHM8 [YER037W].
- ATP + guanosine -> ADP + GMP + H+ in the cytoplasm. guanosine kinase, no gene assigned.
- H2O + xanthosine-5-phosphate -> phosphate + xanthosine in the cytoplasm. 5'-nucleotidase (XMP), no gene assigned.
- phosphoribosyl-formamido-carboxamide <-> H2O + IMP in the cytoplasm. inosine monophosphate cyclohydrolase, encoded by ADE16 [YLR028C] or ADE17 [YMR120C].
- 3',5'-cyclic GMP + H2O -> GMP + H+ in the cytoplasm. 3',5'-cyclic-nucleotide phosphodiesterase, encoded by PDE2 [YOR360C].
- 3',5'-cyclic CMP + H2O -> CMP + H+ in the cytoplasm. 3',5'-cyclic-nucleotide phosphodiesterase, encoded by PDE2 [YOR360C].
- AMP + H+ + H2O -> ammonium + IMP in the cytoplasm. adenosine monophosphate deaminase, encoded by AMD1 [YML035C].
- AMP + ATP -> 2 ADP in the cytoplasm. adenylate kinase, encoded by FAP7 [YDL166C] or ADK1 [YDR226W].
- ADP + GTP + H+ -> P1-(5'-adenosyl),P4-(5'-guanosyl) tetraphosphate + phosphate in the cytoplasm. ATP adenylyltransferase, encoded by APA1 [YCL050C].
- GDP + GTP + H+ -> P(1),P(4)-bis(5'-guanosyl) tetraphosphate + phosphate in the cytoplasm. ATP adenylyltransferase, encoded by APA1 [YCL050C].
- ATP + GDP -> ADP + GTP in the cytoplasm. nucleoside diphosphate kinase, encoded by YNK1 [YKL067W].
- GDP + H2O -> GMP + H+ + phosphate in the cytoplasm. nucleoside-diphosphatase (GDP), Golgi, encoded by GDA1 [YEL042W].
- H2O + L-glutamine + PRPP -> 5-phosphoribosylamine + diphosphate + L-glutamate in the cytoplasm. phosphoribosylpyrophosphate amidotransferase, encoded by ADE4 [YMR300C].
- 5-phosphoribosylamine + ATP + L-glycine -> 5-phospho-ribosyl-glycineamide + ADP + H+ + phosphate in the cytoplasm. phosphoribosylglycinamidine synthetase, encoded by ADE57 [YGL234W].
- 10-formyl-THF + 5-phospho-ribosyl-glycineamide -> 5'-phosphoribosyl-N-formylglycineamide + H+ + THF in the cytoplasm. glycinamide ribotide transformylase, encoded by ADE8 [YDR408C].
- 5'-phosphoribosyl-N-formylglycineamide + ATP + H2O + L-glutamine -> 5'-phosphoribosyl-N-formylglycineamidine + ADP + H+ + L-glutamate + phosphate in the cytoplasm. 5'-phosphoribosylformyl glycinamidine synthetase, encoded by ADE6 [YGR061C].
- 5'-phosphoribosyl-N-formylglycineamidine + ATP -> 5'-phosphoribosyl-5-aminoimidazole + ADP + H+ + phosphate in the cytoplasm. phopshoribosylaminoimidazole synthetase, encoded by ADE57 [YGL234W]. MetaNetX ID curated (PR #220) | alternative MetaNetX ID MNXR108734 (PR #220) | model.S(601,678) curated (PR #222)
- 5'-phosphoribosyl-5-aminoimidazole + CO2 -> H+ + phosphoribosyl-carboxy-aminoimidazole in the cytoplasm. phosphoribosylaminoimidazole-carboxylase, encoded by ADE2 [YOR128C]. alternative MetaNetX ID MNXR136160 (PR #220) | KEGG ID curated (PR #220) | alternative KEGG ID "R07404, R7405" (PR #220) | model.S(288,700) curated (PR #222) | model.S(324,700) curated (PR #222) | model.S(610,700) curated (PR #222) | model.S(1035,700) curated (PR #222)
- ATP + L-aspartate + phosphoribosyl-carboxy-aminoimidazole -> 5'-phosphoribosyl-4-(N-succinocarboxamide)-5-aminoimidazole + ADP + 2 H+ + phosphate in the cytoplasm. phosphoribosyl amino imidazolesuccinocarbozamide synthetase, encoded by ADE1 [YAR015W]. model.S(601,697) curated (PR #222)
- 5'-phosphoribosyl-4-(N-succinocarboxamide)-5-aminoimidazole -> AICAR + fumarate in the cytoplasm. adenylosuccinate lyase (AICAR), encoded by ADE13 [YLR359W].
- 10-formyl-THF + AICAR <-> phosphoribosyl-formamido-carboxamide + THF in the cytoplasm. phosphoribosylaminoimidazolecarboxamide formyltransferase, encoded by ADE16 [YLR028C] or ADE17 [YMR120C].
- ATP + H+ + TRX1 -> dATP + H2O + TRX1 disulphide in the cytoplasm. ribonucleoside-triphosphate reductase (ATP), encoded by TRX2 [YGR209C]. alternative MetaNetX ID MNXR137376 (PR #220) | model.S(601,741) curated (PR #222)
- dATP + H+ + H2O -> ammonium + dITP in the cytoplasm. dATP deamination, no gene assigned.
- dATP + H2O -> dADP + H+ + phosphate in the cytoplasm. Endopolyphosphatase (EC 3.6.1.10) (Deoxyadenosine triphosphate phosphohydrolase) (dATP phosphohydrolase) (EC 3.6.1.-) (Exopolyphosphatase) (EC 3.6.1.11) (Phosphate metabolism protein 5), encoded by PPN1 [YDR452W]. added after new annotation (PR #142)
- GTP + H+ + TRX1 -> dGTP + H2O + TRX1 disulphide in the cytoplasm. ribonucleoside-triphosphate reductase (GTP), encoded by TRX2 [YGR209C]. alternative MetaNetX ID MNXR137377 (PR #220) | model.S(601,743) curated (PR #222)
- dGTP + H2O -> dGDP + H+ + phosphate in the cytoplasm. nucleoside-triphosphatase (dGTP), no gene assigned.
- ATP + dGMP <-> ADP + dGDP in the cytoplasm. deoxyguanylate kinase (dGMP:ATP), encoded by GUK1 [YDR454C].
- dGDP + H2O -> dGMP + H+ + phosphate in the cytoplasm. nucleoside-diphosphatase (dGDP), no gene assigned.
- ADP + H+ + TRX1 -> dADP + H2O + TRX1 disulphide in the cytoplasm. ribonucleotide reductase, encoded by RNR1 [YER070W] or RNR4 [YGR180C] or RNR3 [YIL066C] or RNR2 [YJL026W]. alternative MetaNetX ID MNXR137337 (PR #220) | model.S(601,745) curated (PR #222)
- ADP + H+ + TRX1 -> dADP + H2O + TRX1 disulphide in the cytoplasm. ribonucleotide reductase, encoded by RNR1 [YER070W] or RNR4 [YGR180C] or RNR3 [YIL066C] or RNR2 [YJL026W]. alternative MetaNetX ID MNXR137337 (PR #220) | model.S(607,746) curated (PR #222)
- GDP + H+ + TRX1 -> dGDP + H2O + TRX1 disulphide in the cytoplasm. ribonucleotide reductase, encoded by RNR1 [YER070W] or RNR4 [YGR180C] or RNR3 [YIL066C] or RNR2 [YJL026W]. alternative MetaNetX ID MNXR137338 (PR #220) | model.S(601,749) curated (PR #222)
- GDP + H+ + TRX1 -> dGDP + H2O + TRX1 disulphide in the cytoplasm. ribonucleotide reductase, encoded by RNR1 [YER070W] or RNR4 [YGR180C] or RNR3 [YIL066C] or RNR2 [YJL026W]. alternative MetaNetX ID MNXR137338 (PR #220) | model.S(607,750) curated (PR #222)
- AMP + H2O -> adenosine + phosphate in the cytoplasm. 5'-nucleotidase (AMP), no gene assigned.
- adenosine + ATP -> ADP + AMP + H+ in the cytoplasm. adenosine kinase, encoded by ADO1 [YJR105W].
- adenosine + phosphate <-> adenine + alpha-D-ribose 1-phosphate(2-) in the cytoplasm. adenosine phosphorylase, encoded by PNP1 [YLR209C]. New rxns from databases curation (PR #304)
- ATP + H+ + H2O -> ammonium + ITP in the cytoplasm. ATP deamination, no gene assigned.
- ADP + H+ + H2O -> ammonium + IDP in the cytoplasm. ADP deamination, no gene assigned.
- H2O + ADP-ribose <-> AMP + 2 H+ + D-ribofuranose 5-phosphate in the cytoplasm. ADP-ribose pyrophosphatase (EC 3.6.1.13) (ADP-ribose diphosphatase) (ADP-ribose phosphohydrolase) (Adenosine diphosphoribose pyrophosphatase) (ADPR-PPase), encoded by YSA1 [YBR111C]. added after new annotation (PR #142)
- H2O + polyphosphate <-> H+ + 2 phosphate in the cytoplasm. Polyphosphate phosphohydrolase, encoded by PPX1 [YHR201C] or PPN1 [YDR452W]. added after new annotation (PR #142)
- H2O + guanosine 2'-monophosphate -> guanosine + phosphate in the cytoplasm. alkaline phosphatase, no gene assigned.
- H2O + 3'-GMP -> guanosine + phosphate in the cytoplasm. Guanosine 3'-phosphate phosphohydrolase, no gene assigned.
- H2O + 3'-AMP -> adenosine + phosphate in the cytoplasm. adenosine 3'-phosphate phosphohydrolase, no gene assigned.
- H2O + triphosphate -> diphosphate + phosphate in the cytoplasm. Triphosphate phosphohydrolase, encoded by PPX1 [YHR201C] or PPN1 [YDR452W].
- adenosine 2'-phosphate + H2O -> adenosine + phosphate in the cytoplasm. alkaline phosphatase, no gene assigned.

Genes: PDE1, PDE2, ISN1, ADE6, ADO1, AMD1, FAP7, ADK1, ADE13, ADE12, APA1, GUK1, ADE8, GUA1, IMD2, IMD3, IMD4, ADE16, ADE17, YNK1, GDA1, ADE57, ADE1, ADE2, ADE4, TRX2, RNR1, RNR4, RNR3, RNR2, PHM8, YSA1, PPX1, PPN1, PNP1

Subsystem: Purine metabolism